One subsystem of Path2Models BMID000000141919, a genome-scale metabolic model of Ralstonia pickettii (strain 12J): 17 reactions and 33 genes.
The model assigns no subsystems; reactions are grouped by the KEGG pathway of their KEGG reaction, so a group may be only a fragment of its pathway. Arrows are two-way because the pipeline did not curate directions.

- ATP + L-aspartate(1-) <-> 4-phosphonato-L-aspartic acid(2-) + ADP in the intracellular. ATP:L-aspartate 4-phosphotransferase (EC 2.7.2.4), encoded by Rpic_1012 or MetaCyc_GH94_1024_MONOMER.
- H(+) + 4-phosphonato-L-aspartic acid(2-) + NADPH <-> L-aspartate 4-semialdehyde + NADP(+) + phosphate in the intracellular. L-Aspartate-4-semialdehyde:NADP+ oxidoreductase (phosphorylating) (EC 1.2.1.11), encoded by Rpic_2141 or MetaCyc_GH94_2171_MONOMER.
- H(+) + NADH(2-) + L-aspartate 4-semialdehyde <-> L-homoserine zwitterion + NAD(+) in the intracellular. L-Homoserine:NAD+ oxidoreductase (EC 1.1.1.3), encoded by Rpic_1202.
- H(+) + L-aspartate 4-semialdehyde + NADPH <-> L-homoserine zwitterion + NADP(+) in the intracellular. L-homoserine:NADP+ oxidoreductase (EC 1.1.1.3), encoded by Rpic_1202 or MetaCyc_GH94_1220_MONOMER.
- H(+) + NADPH + (S)-2,3-dihydrodipicolinate <-> (S)-2,3,4,5-tetrahydrodipicolinate(2-) + NADP(+) in the intracellular. 2,3,4,5-Tetrahydrodipicolinate:NADP+ oxidoreductase (EC 1.3.1.26), encoded by Rpic_2984.
- H(+) + NADH(2-) + (S)-2,3-dihydrodipicolinate <-> (S)-2,3,4,5-tetrahydrodipicolinate(2-) + NAD(+) in the intracellular. 2,3,4,5-Tetrahydrodipicolinate:NAD+ oxidoreductase (EC 1.3.1.26), encoded by Rpic_2984.
- H2O + (S)-2,3,4,5-tetrahydrodipicolinate(2-) + succinyl-CoA(5-) <-> CoA + L-2-succinylamino-6-oxoheptanedioate(3-) in the intracellular. Succinyl-CoA:2,3,4,5-tetrahydropyridine-2,6-dicarboxylate N-succinyltransferase (EC 2.3.1.117), encoded by Rpic_1266.
- L-2-succinylamino-6-oxoheptanedioate(3-) + L-glutamate <-> N-(3-carboxylatopropionyl)-LL-2,6-diaminopimelate(2-) + 2-oxoglutarate in the intracellular. N-Succinyl-L-2,6-diaminoheptanedioate:2-oxoglutarate amino-transferase (EC 2.6.1.17), encoded by Rpic_1267 or Rpic_2703 or MetaCyc_GH94_1285_MONOMER.
- 2-oxoglutarate + L-2-aminoadipate <-> 2-oxoadipate(2-) + L-glutamate in the intracellular. L-2-aminoadipate:2-oxoglutarate aminotransferase (EC 2.6.1.39), encoded by Rpic_0846.
- succinate(2-) + (2S,6S)-2,6-diaminopimelic acid dizwitterion <-> N-(3-carboxylatopropionyl)-LL-2,6-diaminopimelate(2-) + H2O in the intracellular. N-Succinyl-LL-2,6-diaminoheptanedioate amidohydrolase (EC 3.5.1.18), encoded by Rpic_1263 or MetaCyc_GH94_1281_MONOMER.
- H(+) + H2O + (S)-2,3,4,5-tetrahydrodipicolinate(2-) <-> (S)-2-amino-6-oxopimelate in the intracellular. R04336 (EC 3.5.99.-), no gene assigned.
- pyruvate + L-aspartate 4-semialdehyde <-> H(+) + H2O + (4S)-4-hydroxy-2,3,4,5-tetrahydro-(2S)-dipicolinate in the intracellular. L-aspartate-4-semialdehyde hydro-lyase [adding pyruvate and cyclizing; (2S,4S)-4-hydroxy-2,3,4,5-tetrahydrodipicolinate-forming] (EC 4.3.3.-, 4.3.3.7), encoded by Rpic_0566 or Rpic_0609 or Rpic_0987 or Rpic_2769 or MetaCyc_GH94_567_MONOMER or MetaCyc_GH94_610_MONOMER or MetaCyc_GH94_999_MONOMER or MetaCyc_GH94_2808_MONOMER or MetaCyc_GH94_3045_MONOMER.
- H(+) + UDP-N-acetylmuramoyl-L-alanyl-D-glutamyl-6-carboxy-L-lysyl-D-alanyl-D-alanine + ADP + phosphate <-> UDP-N-acetylmuramoyl-L-alanyl-D-gamma-glutamyl-meso-2,6-diaminoheptanedioate(4-) + ATP + D-alanyl-D-alanine in the intracellular. UDP-N-acetylmuramoyl-L-alanyl-D-glutamyl-meso-2,6-diaminoheptanedioate:D-alanyl-D-alanine ligase(ADP-forming) (EC 6.3.2.10, 6.3.2.15), encoded by Rpic_3093 or MetaCyc_GH94_3133_MONOMER.
- H(+) + UDP-N-acetylmuramoyl-L-alanyl-D-gamma-glutamyl-meso-2,6-diaminoheptanedioate(4-) + ADP + phosphate <-> ATP + meso-2,6-diaminopimelic acid dizwitterion + UDP-N-acetylmuramoyl-L-alanyl-D-glutamate(4-) in the intracellular. UDP-N-acetylmuramoyl-L-alanyl-D-glutamate:(L)-meso-2,6-diaminoheptanedioate gamma-ligase (ADP-forming) (EC 6.3.2.13), encoded by Rpic_3094 or MetaCyc_GH94_3134_MONOMER.
- (2S,6S)-2,6-diaminopimelic acid dizwitterion <-> meso-2,6-diaminopimelic acid dizwitterion in the intracellular. LL-2,6-Diaminoheptanedioate 2-epimerase (EC 5.1.1.7), encoded by Rpic_0039 or MetaCyc_GH94_38_MONOMER.
- H(+) + meso-2,6-diaminopimelic acid dizwitterion <-> CO(2) + L-lysinium(1+) in the intracellular. meso-2,6-diaminoheptanedioate carboxy-lyase (L-lysine-forming) (EC 4.1.1.20), encoded by Rpic_3257 or MetaCyc_GH94_3303_MONOMER.
- H2O + but-1-ene-1,2,4-tricarboxylate <-> (2R)-homocitrate in the intracellular. 2-Hydroxybutane-1,2,4-tricarboxylate hydro-lyase (EC 4.2.1.114, 4.2.1.36, 4.2.1.79), encoded by Rpic_2158 or Rpic_3859.

Genes: Rpic_1012, MetaCyc_GH94_1024_MONOMER, Rpic_2141, MetaCyc_GH94_2171_MONOMER, Rpic_1202, MetaCyc_GH94_1220_MONOMER, Rpic_3093, MetaCyc_GH94_3133_MONOMER, Rpic_0566, Rpic_0609, Rpic_0987, Rpic_2769, MetaCyc_GH94_567_MONOMER, MetaCyc_GH94_610_MONOMER, MetaCyc_GH94_999_MONOMER, MetaCyc_GH94_2808_MONOMER, MetaCyc_GH94_3045_MONOMER, Rpic_2984, Rpic_1266, Rpic_1267, Rpic_2703, MetaCyc_GH94_1285_MONOMER, Rpic_1263, MetaCyc_GH94_1281_MONOMER, Rpic_0039, MetaCyc_GH94_38_MONOMER, Rpic_3257, MetaCyc_GH94_3303_MONOMER, Rpic_0846, Rpic_3094, MetaCyc_GH94_3134_MONOMER, Rpic_2158, Rpic_3859

Subsystem: Lysine biosynthesis